workspaceWorkingMsiModel25Aug (franciscozorrilla/Chalmers-iGEM2018): Galactose metabolism
Organism: an organism or community that the file does not name
13 reactions.

- m02040c + m02945s → m01840c + m01965c. HMR_4303 (EC 3.2.1.10, 3.2.1.20, 3.2.1.48), no gene assigned.
- m01965c + m03107c → m02332g + m03106c. HMR_7674 (EC 2.4.1.22), no gene assigned.
- m02040c + m02332g → m01910c + m01965c. HMR_4415 (EC 3.2.1.23, 3.2.1.108), no gene assigned.
- m01371c + m01910c → m01285c + m01322c. HMR_4130 (EC 2.7.1.6), no gene assigned.
- m01967c + m03107c ⇌ m01322c + m03108c. HMR_4131 (EC 2.7.7.12), no gene assigned.
- m01322c + m03130c → m02759c + m03107c. HMR_8767 (EC 2.7.7.12), no gene assigned.
- m03107c ⇌ m03108c. HMR_4128 (EC 5.1.3.2), no gene assigned.
- m01911c + m03108c → m01967c + m03107c. HMR_4132 (EC 2.7.7.12), no gene assigned.
- m01967c + m03130c → m02759c + m03108c. HMR_3944 (EC 2.7.7.9), no gene assigned.
- m01371c + m01910c → m01285c + m01911c. HMR_4414 (EC 2.7.1.6), no gene assigned.
- m01913s + m02040c → m01910c + m01983c. HMR_4416 (EC 3.2.1.22, 3.2.1.23), no gene assigned.
- m01371c + m01745c → m01285c + m01746c. Ketohexokinase (EC 2.7.1.3), no gene assigned.
- m01746c ⇌ m01690c + m01981c. Fructose-Bisphosphate Aldolase (EC 4.1.2.13), no gene assigned.